Cardiolipin Biosynthesis CL(10:0/a-13:0/i-19:0/a-25:0) (PW181252)

Organism: Homo sapiens
Category: Metabolic

Summary
Cardiolipin (CL) is an important component of the inner mitochondrial membrane where it constitutes about 20% of the total lipid composition. It is essential for the optimal function of numerous enzymes that are involved in mitochondrial energy metabolism (Wikipedia). Cardiolipin biosynthesis occurs mainly in the mitochondria, but there also exists an alternative synthesis route for CDP-diacylglycerol that takes place in the endoplasmic reticulum. This second route may supplement this pathway. All membrane-localized enzymes are coloured dark green in the image. First, dihydroxyacetone phosphate (or glycerone phosphate) from glycolysis is used by the cytosolic enzyme glycerol-3-phosphate dehydrogenase [NAD(+)] to synthesize sn-glycerol 3-phosphate. Second, the mitochondrial outer membrane enzyme glycerol-3-phosphate acyltransferase esterifies an acyl-group to the sn-1 position of sn-glycerol 3-phosphate to form 1-acyl-sn-glycerol 3-phosphate (lysophosphatidic acid or LPA). Third, the enzyme 1-acyl-sn-glycerol-3-phosphate acyltransferase converts LPA into phosphatidic acid (PA or 1,2-diacyl-sn-glycerol 3-phosphate) by esterifying an acyl-group to the sn-2 position of the glycerol backbone. PA is then transferred to the inner mitochondrial membrane to continue cardiolipin synthesis. Fourth, magnesium-dependent phosphatidate cytidylyltransferase catalyzes the conversion of PA into CDP-diacylglycerol. Fifth, CDP-diacylglycerol--glycerol-3-phosphate 3-phosphatidyltransferase synthesizes phosphatidylglycerophosphate (PGP). Sixth, phosphatidylglycerophosphatase and protein-tyrosine phosphatase dephosphorylates PGP to form phosphatidylglycerol (PG). Last, cardiolipin synthase catalyzes the synthesis of cardiolipin by transferring a phosphatidyl group from a second CDP-diacylglycerol to PG. It requires a divalent metal cation cofactor.

Reactions among these elements
1. Dihydroxyacetone phosphate + NADH => Glycerol 3-phosphate + NAD; catalysed by Glycerol-3-phosphate dehydrogenase [NAD(+)], cytoplasmic (GPD1)
2. Decanoyl-CoA + Glycerol 3-phosphate => Coenzyme A + LysoPA(10:0/0:0); catalysed by Glycerol-3-phosphate acyltransferase (GPAM), glycerol-3-phosphate acyltransferase
3. LysoPA(10:0/0:0) + Anteisotridecanoyl-CoA => Coenzyme A + PA(10:0/a-13:0); catalysed by 1-Acyl-sn-glycerol-3-phosphate acyltransferase epsilon

Proteins
Glycerol-3-phosphate dehydrogenase [NAD(+)], cytoplasmic (GPD1, P21695); 1-Acyl-sn-glycerol-3-phosphate acyltransferase epsilon (AGPAT5, Q9NUQ2); Phosphatidate cytidylyltransferase 2 (CDS2, O95674); CDP-diacylglycerol--glycerol-3-phosphate 3-phosphatidyltransferase, mitochondrial (PGS1, Q32NB8); Phosphatidylglycerophosphatase and protein-tyrosine phosphatase 1 (PTPMT1, Q8WUK0); Cardiolipin synthase (CRLS1, Q9UJA2); Glycerol-3-phosphate acyltransferase

Genes in the diagram
GPAM

Metabolites
Anteisotridecanoyl-CoA; CDP-DG(i-19:0/a-25:0); Coenzyme A; Cytidine monophosphate; Cytidine triphosphate; Decanoyl-CoA; Dihydroxyacetone phosphate; Glycerol 3-phosphate; Hydrogen Ion; LysoPA(10:0/0:0); NAD; NADH; PA(10:0/a-13:0); PG(16:0/16:0); Phosphate; Pyrophosphate; Water

References
PMID 16678169, PMID 21173190, PMID 22409430, PMID 18238778